Drug metabolism in Salmonella enterica subsp enterica serovar Paratyphi A str ZJ98 53
Subsystem of AGORA2 Salmonella enterica subsp enterica serovar Paratyphi A str ZJ98 53, a genome-scale metabolic model of Salmonella enterica subsp enterica serovar Paratyphi A str ZJ98 53, version 2.01. It holds 12 reactions and 3 genes.

- 5,6-Dihydro-5-fluorouracil + NADP+ <=> 5-Fluorouracil + H+ + NADPH in the cytosol. Dihydrouracil Dehydrogenase (NADP) (5,6-dihydro-fluorouracil), encoded by 1072572.3.648_36.peg.
- 5-Aminosalicylic Acid (Mesalamine) + Acetyl-CoA => N-Acetyl-5-Aminosalicylic Acid + CoA in the cytosol. 5-aminosalicylic acid acetylation, encoded by 1072572.3.1313_48.peg.
- Chloramphenicol [periplasm] + H+ [cytosol] + NADPH [cytosol] <=> H2O [cytosol] + NADP+ [cytosol] + Nitrosochloramphenicol [periplasm]. Chloramphenicol Microbiota nitroreduction, periplasmatic, no gene assigned.
- 4 H+ [cytosol] + 0.5 O2 [cytosol] + Ubiquinol-8 [cytosol] => H2O [cytosol] + 4 H+ [periplasm] + Ubiquinone-8 [cytosol]. Cytochrome Cbb3 oxidase (Ubiquinol), periplasmatic, no gene assigned.
- Clonazepam [periplasm] + 3 H+ [cytosol] + 3 NADPH [cytosol] <=> 7-Aminoclonazepam [periplasm] + 2 H2O [cytosol] + 3 NADP+ [cytosol]. Clonazepam Microbiota nitroreduction, periplasmatic, no gene assigned.
- 5-Fluorocytosine + H2O + H+ => 5-Fluorouracil + Ammonium in the cytosol. Cytosine Deaminase (5-Fluorocytosine), encoded by 1072572.3.3319.peg.
- ATP [cytosol] + H2O [cytosol] + potassium [periplasm] => ADP [cytosol] + H+ [periplasm] + potassium [cytosol] + phosphate [cytosol]. H+/K+ Gastric/Non-Gastric P-ATPase And ABC ATPase, periplasmatic (EC 3.6.3.10, 3.6.3.12), no gene assigned.
- Acetyl-CoA + Isoniazid <=> N-Acetylisoniazid + CoA in the cytosol. 5-aminosalicylic acid acetylation, encoded by 1072572.3.1313_48.peg.
- 3 H+ [periplasm] + 3 NADPH [cytosol] + Nitrazepam, Benzalin, Neozepam [periplasm] <=> 7-Amino Nitrozepam [periplasm] + 2 H2O [periplasm] + 3 NADP+ [cytosol]. Nitrazepam Microbiota nitroreduction, periplasmatic, no gene assigned.
- 2-Demethylmenaquinol 8 [cytosol] + selenate [periplasm] => 2-Demethylmenaquinone 8 [cytosol] + H2O [periplasm] + selenite [periplasm]. Selenate reductase (2-demethylmenaquinone), periplasmatic, no gene assigned.
- Menaquinol 8 [cytosol] + selenate [periplasm] => H2O [periplasm] + Menaquinone 8 [cytosol] + selenite [periplasm]. Selenate reductase (Menaquinol), periplasmatic, no gene assigned.
- 2 H+ [periplasm] + NADH [cytosol] + NADP+ [cytosol] => 2 H+ [cytosol] + NAD+ [cytosol] + NADPH [cytosol]. NAD(P) transhydrogenase, periplasmatic (EC 1.6.1.1), no gene assigned.

Genes: 1072572.3.648_36.peg, 1072572.3.1313_48.peg, 1072572.3.3319.peg